One subsystem of AGORA2 Bacillus amyloliquefaciens TA208, a genome-scale metabolic model of Bacillus amyloliquefaciens TA208, version 2.01: 28 reactions and 24 genes.

reaction | equation | compartment | EC | gene rule | PMID
O-Acetyl-L-homoserine acetate-lyase | O-Acetyl-L-homoserine + Reduced thioredoxin + thiosulfate(2-) ⇌ Acetate + proton + L-homocysteine + Sulfite + Oxidized thioredoxin | cytosol | 2.5.1.49 | BAMTA208_RS11205 | -
cysteine synthase (Thiosulfate) | O-Acetyl-L-serine + Reduced thioredoxin + thiosulfate(2-) ⇌ Acetate + L-cysteine + proton + Sulfite + Oxidized thioredoxin | cytosol | 2.5.1.47 | BAMTA208_RS14160 or BAMTA208_RS00410 | -
Cysteine Desulfhydrase | L-cysteine + Water → Hydrogen sulfide + Ammonium + Pyruvate | cytosol | 4.4.1.1 | BAMTA208_RS12850 or (BAMTA208_RS11200 or BAMTA208_RS15085) | -
O-acetylhomoserine (thiol)-lyase | O-Acetyl-L-homoserine + Hydrogen sulfide → Acetate + proton + L-homocysteine | cytosol | 2.5.1.49 | BAMTA208_RS11205 | -
Cystathionine Beta-Synthase | L-homocysteine + L-serine → L-cystathionine + Water | cytosol | 4.2.1.22 | BAMTA208_RS12855 | -
Cystathionine G-Lyase | L-cystathionine + Water → 2-Oxobutanoate + L-cysteine + Ammonium | cytosol | 4.4.1.1 | BAMTA208_RS12850 | -
O-succinylhomoserine lyase (elimination), reversible | Water + O-Succinyl-L-homoserine ⇌ 2-Oxobutanoate + proton + Ammonium + Succinate | cytosol | 4.2.99.9 | BAMTA208_RS11205 | -
O-succinylhomoserine lyase reversible | L-cysteine + O-Succinyl-L-homoserine ⇌ L-cystathionine + proton + Succinate | cytosol | 4.2.99.9 | BAMTA208_RS11205 | -
cystathionine b-lyase | L-cystathionine + Water → L-homocysteine + Ammonium + Pyruvate | cytosol | 4.4.1.8 | BAMTA208_RS15085 or BAMTA208_RS11200 | -
homocysteine S-methyltransferase | S-Adenosyl-L-methionine + L-homocysteine → S-Adenosyl-L-homocysteine + proton + L-methionine | cytosol | 2.1.1.10 | BAMTA208_RS01205 | -
Methyltransferase | 5 Methyltetrahydropteroyltri L glutamate + S-Adenosyl-L-homocysteine + proton ⇌ S-Adenosyl-L-methionine + Tetrahydropteroyltri L glutamate | cytosol | 2.1.1.- | BAMTA208_RS10170 | -
S-Adenosyl-L-methionine DNA cytosine-5--methyltransferase | S-Adenosyl-L-methionine + DNA cytosine → S-Adenosyl-L-homocysteine + DNA 5-methylcytosine + proton | cytosol | - | BAMTA208_RS12865 | -
S-adenosylhomocysteine nucleosidase reversible | S-Adenosyl-L-homocysteine + Water ⇌ Adenine + S-Ribosyl-L-homocysteine | cytosol | 3.2.2.9 | BAMTA208_RS12860 and BAMTA208_RS12860 | -
S-ribosylhomocysteine cleavage enzyme | S-Ribosyl-L-homocysteine → 4,5-dihydroxy-2,3-pentanedione + L-homocysteine | cytosol | 4.4.1.21 | BAMTA208_RS14440 | -
Homocysteine Methyltransferase | L-homocysteine + S-Methyl-L-methionine → proton + 2 L-methionine | cytosol | 2.1.1.10 | BAMTA208_RS01205 | -
Methionine Adenosyltransferase | ATP + Water + L-methionine → S-Adenosyl-L-methionine + hydrogenphosphate + Diphosphate | cytosol | 2.5.1.6 | BAMTA208_RS14380 | -
L-methionine-S-oxide reductase, reversible | L-Methionine Sulfoxide + Reduced thioredoxin ⇌ Water + L-methionine + Oxidized thioredoxin | cytosol | 1.8.4.13, 1.8.4.14 | BAMTA208_RS06975 | -
5 methyltetrahydropteroyltriglutamate homocysteine S methyltransferase | 5 Methyltetrahydropteroyltri L glutamate + L-homocysteine → L-methionine + Tetrahydropteroyltri L glutamate | cytosol | 2.1.1.14 | BAMTA208_RS10170 | -
O-Acetyl-L-homoserine succinate-lyase (adding cysteine) | O-Acetyl-L-homoserine + L-cysteine → Acetate + L-cystathionine + proton | cytosol | 2.5.1.48 | BAMTA208_RS11205 | -
cysteine synthase | O-Acetyl-L-serine + Hydrogen sulfide → Acetate + L-cysteine + proton | cytosol | 2.5.1.47 | BAMTA208_RS14160 or BAMTA208_RS00410 | -
2-Hydroxy-3-keto-5-methylthiopentenyl-1-phosphate isomerase | 2-Hydroxy-3-keto-5-methylthiopentenyl-1-phosphate → 2,3-diketo-5-methylthio-1-phosphopentane | cytosol | 5.3.2.5 | BAMTA208_RS10015 | -
Acireductone Synthase (Homo Sapiens) | 2,3-diketo-5-methylthio-1-phosphopentane + Water → 1,2-Dihydroxy-5-(Methylthio)Pent-1-En-3-One + proton + hydrogenphosphate | cytosol | - | BAMTA208_RS10010 | -
Acireductone Dixoygenase 1 (Homo Sapiens) | 1,2-Dihydroxy-5-(Methylthio)Pent-1-En-3-One + O2 → 2-keto-4-methylthiobutyrate + Formate + proton | cytosol | - | BAMTA208_RS10000 | -
2-keto-4-methylthiobutyrate transamination | 2-keto-4-methylthiobutyrate + L-glutamate → 2-Oxoglutarate + L-methionine | cytosol | 2.6.1.5, 2.6.1.57 | BAMTA208_RS10020 or BAMTA208_RS18410 | -
homoserine O-succinyltransferase | L-homoserine + Succinyl-CoA → Coenzyme A + O-Succinyl-L-homoserine | cytosol | 2.3.1.46 | BAMTA208_RS06880 | -
RE3009C | Phosphoadenosine phosphosulfate + Reduced thioredoxin → 2 proton + adenosine 3,5-bismonophosphate(4-) + Sulfite + Oxidized thioredoxin | cytosol | - | BAMTA208_RS09080 and BAMTA208_RS09080 | -
Serine acetyltransferase (EC 2.3.1.30) | Acetyl-CoA + L-serine → O-Acetyl-L-serine + Coenzyme A | cytosol | 2.3.1.30 | BAMTA208_RS00525 | -
L-Serine Ammonia-Lyase Ec:4.3.1.17 | L-serine → Ammonium + Pyruvate | cytosol | 4.3.1.17 | BAMTA208_RS08935 and BAMTA208_RS08930 | -

Genes: BAMTA208_RS10170, BAMTA208_RS12860, BAMTA208_RS11205, BAMTA208_RS12865, BAMTA208_RS12850, BAMTA208_RS11200, BAMTA208_RS15085, BAMTA208_RS14160, BAMTA208_RS00410, BAMTA208_RS12855, BAMTA208_RS10000, BAMTA208_RS10010, BAMTA208_RS01205, BAMTA208_RS10015, BAMTA208_RS06880, BAMTA208_RS14380, BAMTA208_RS06975, BAMTA208_RS09080, BAMTA208_RS14440, BAMTA208_RS00525, BAMTA208_RS10020, BAMTA208_RS18410, BAMTA208_RS08935, BAMTA208_RS08930

Subsystem: Methionine and cysteine metabolism